One subsystem of Path2Models BMID000000142713, a genome-scale metabolic model of Candidatus Tremblaya princeps PCVAL: 1 reaction and 1 gene.
The model assigns no subsystems; reactions are grouped by the KEGG pathway of their KEGG reaction, so a group may be only a fragment of its pathway. Arrows are two-way because the pipeline did not curate directions.

- H(+) + H(+) + pyruvate + Thiamine diphosphate <-> CO(2) + 2-Hydroxyethyl-ThPP in the intracellular. pyruvate:thiamin diphosphate acetaldehydetransferase (decarboxylating) (EC 1.2.4.1, 2.2.1.6, 4.1.1.1), encoded by TCP_026. KEGG R00014.

Subsystem: Glycolysis / Gluconeogenesis